Pathway: Biosynthesis of cofactors - Desulfobulbus oralis
KEGG pathway deo01240
Organism: Desulfobulbus oralis (Prokaryotes > Bacteria > Thermodesulfobacteriota > Desulfobulbus)
Genes are placed on KEGG's reference pathway by orthology. The organism may not use every step.
Class: Pathway map

Cobalamin biosynthesis, cobyrinate a,c-diamide => cobalamin (module M00122, complete in this genome):
1) Cob(II)yrinate a,c diamide => Adenosyl cobyrinate a,c diamide. 2 ATP + 2 Cob(II)yrinate a,c diamide + [Reduced NADPH---hemoprotein reductase] <=> 2 Triphosphate + 2 Adenosyl cobyrinate a,c diamide + [Oxidized NADPH---hemoprotein reductase] (R12184, EC 2.5.1.17). Catalysed by cob(I)alamin adenosyltransferase: CAY53_02645; cob(I)alamin adenosyltransferase: CAY53_09335.
2) Adenosyl cobyrinate a,c diamide => Adenosyl cobyrinate hexaamide. Adenosyl cobyrinate a,c diamide + 4 L-Glutamine + 4 ATP + 4 H2O <=> Adenosyl cobyrinate hexaamide + 4 L-Glutamate + 4 Orthophosphate + 4 ADP (R05225, EC 6.3.5.10). Catalysed by adenosylcobyric acid synthase: CAY53_01765.
3) Adenosyl cobyrinate hexaamide => Adenosyl cobinamide. ATP + Adenosyl cobyrinate hexaamide + (R)-1-Aminopropan-2-ol <=> ADP + Orthophosphate + Adenosyl cobinamide (R07302, EC 6.3.1.10). Catalysed by adenosylcobinamide-phosphate synthase: CAY53_01770.
4) Adenosyl cobinamide => Adenosyl cobinamide phosphate. Adenosyl cobinamide + ATP <=> Adenosyl cobinamide phosphate + ADP (R05221, EC 2.7.1.156). Catalysed by adenosylcobinamide kinase / adenosylcobinamide-phosphate guanylyltransferase: CAY53_00745. Alternatively: Adenosyl cobinamide + GTP <=> Adenosyl cobinamide phosphate + GDP (R06558, EC 2.7.1.156). Catalysed by adenosylcobinamide kinase / adenosylcobinamide-phosphate guanylyltransferase: CAY53_00745.
- Alternative to steps 3-4: Adenosyl cobyrinate hexaamide => Adenosyl cobinamide phosphate. Adenosyl cobyrinate hexaamide + D-1-Aminopropan-2-ol O-phosphate + ATP <=> Adenosyl cobinamide phosphate + ADP + Orthophosphate (R06529, EC 6.3.1.10). Catalysed by adenosylcobinamide-phosphate synthase: CAY53_01770.
5) Adenosyl cobinamide phosphate => Adenosine-GDP-cobinamide. Adenosyl cobinamide phosphate + GTP <=> Adenosine-GDP-cobinamide + Diphosphate (R05222, EC 2.7.7.62). Catalysed by adenosylcobinamide kinase / adenosylcobinamide-phosphate guanylyltransferase: CAY53_00745.
6) New starting compound: Dimethylbenzimidazole => N1-(5-Phospho-alpha-D-ribosyl)-5,6-dimethylbenzimidazole. Nicotinate D-ribonucleotide + Dimethylbenzimidazole <=> Nicotinate + N1-(5-Phospho-alpha-D-ribosyl)-5,6-dimethylbenzimidazole + H+ (R04148, EC 2.4.2.21). Catalysed by nicotinate-nucleotide--dimethylbenzimidazole phosphoribosyltransferase: CAY53_03530.
7) N1-(5-Phospho-alpha-D-ribosyl)-5,6-dimethylbenzimidazole => alpha-Ribazole. N1-(5-Phospho-alpha-D-ribosyl)-5,6-dimethylbenzimidazole + H2O <=> alpha-Ribazole + Orthophosphate (R04594, EC 3.1.3.73). Catalysed by alpha-ribazole phosphatase: CAY53_00735.
8) Adenosine-GDP-cobinamide + alpha-Ribazole => Cobamide coenzyme. Cobamide coenzyme + GMP <=> Adenosine-GDP-cobinamide + alpha-Ribazole (R05223, EC 2.7.8.26). Catalysed by adenosylcobinamide-GDP ribazoletransferase: CAY53_00740, CAY53_01780.

Pimeloyl-ACP biosynthesis, BioC-BioH pathway, malonyl-ACP => pimeloyl-ACP (module M00572, complete in this genome):
1) Malonyl-[acyl-carrier protein] => Malonyl-[acp] methyl ester. S-Adenosyl-L-methionine + Malonyl-[acyl-carrier protein] <=> S-Adenosyl-L-homocysteine + Malonyl-[acp] methyl ester (R09543, EC 2.1.1.197). Catalysed by malonyl-CoA O-methyltransferase: CAY53_04305.
2) Malonyl-[acp] methyl ester => 3-Ketoglutaryl-[acp] methyl ester. Malonyl-[acp] methyl ester + Malonyl-[acyl-carrier protein] <=> 3-Ketoglutaryl-[acp] methyl ester + CO2 + Acyl-carrier protein (R10115, EC 2.3.1.179, 2.3.1.41). Catalysed by 3-oxoacyl-[acyl-carrier-protein] synthase I: CAY53_03675; 3-oxoacyl-[acyl-carrier-protein] synthase II: CAY53_00340, CAY53_03965, CAY53_10340, CAY53_11725, CAY53_11730.
3) 3-Ketoglutaryl-[acp] methyl ester => 3-Hydroxyglutaryl-[acp] methyl ester. 3-Ketoglutaryl-[acp] methyl ester + NADPH + H+ <=> 3-Hydroxyglutaryl-[acp] methyl ester + NADP+ (R10116, EC 1.1.1.100). Catalysed by 3-oxoacyl-[acyl-carrier protein] reductase: CAY53_00350, CAY53_00880, CAY53_10320, CAY53_11675.
4) 3-Hydroxyglutaryl-[acp] methyl ester => Enoylglutaryl-[acp] methyl ester. 3-Hydroxyglutaryl-[acp] methyl ester <=> Enoylglutaryl-[acp] methyl ester + H2O (R10117, EC 4.2.1.59). Catalysed by 3-hydroxyacyl-[acyl-carrier-protein] dehydratase: CAY53_09150, CAY53_10315, CAY53_11710.
5) Enoylglutaryl-[acp] methyl ester => Glutaryl-[acp] methyl ester. Enoylglutaryl-[acp] methyl ester + NADPH + H+ <=> Glutaryl-[acp] methyl ester + NADP+ (R10118, EC 1.3.1.10). Catalysed by enoyl-[acyl-carrier protein] reductase I: CAY53_08345.
6) Glutaryl-[acp] methyl ester => 3-Ketopimeloyl-[acp] methyl ester. Glutaryl-[acp] methyl ester + Malonyl-[acyl-carrier protein] <=> 3-Ketopimeloyl-[acp] methyl ester + CO2 + Acyl-carrier protein (R10119, EC 2.3.1.179, 2.3.1.41). Catalysed by 3-oxoacyl-[acyl-carrier-protein] synthase I: CAY53_03675; 3-oxoacyl-[acyl-carrier-protein] synthase II: CAY53_00340, CAY53_03965, CAY53_10340, CAY53_11725, CAY53_11730.
7) 3-Ketopimeloyl-[acp] methyl ester => 3-Hydroxypimeloyl-[acp] methyl ester. 3-Ketopimeloyl-[acp] methyl ester + NADPH + H+ <=> 3-Hydroxypimeloyl-[acp] methyl ester + NADP+ (R10120, EC 1.1.1.100). Catalysed by 3-oxoacyl-[acyl-carrier protein] reductase: CAY53_00350, CAY53_00880, CAY53_10320, CAY53_11675.
8) 3-Hydroxypimeloyl-[acp] methyl ester => Enoylpimeloyl-[acp] methyl ester. 3-Hydroxypimeloyl-[acp] methyl ester <=> Enoylpimeloyl-[acp] methyl ester + H2O (R10121, EC 4.2.1.59). Catalysed by 3-hydroxyacyl-[acyl-carrier-protein] dehydratase: CAY53_09150, CAY53_10315, CAY53_11710.
9) Enoylpimeloyl-[acp] methyl ester => Pimeloyl-[acyl-carrier protein] methyl ester. Enoylpimeloyl-[acp] methyl ester + NADPH + H+ <=> Pimeloyl-[acyl-carrier protein] methyl ester + NADP+ (R10122, EC 1.3.1.10). Catalysed by enoyl-[acyl-carrier protein] reductase I: CAY53_08345.
10) Pimeloyl-[acyl-carrier protein] methyl ester => Pimeloyl-[acyl-carrier protein]. Pimeloyl-[acyl-carrier protein] methyl ester + H2O <=> Pimeloyl-[acyl-carrier protein] + Methanol (R09725, EC 3.1.1.85). Catalysed by pimeloyl-[acyl-carrier protein] methyl ester esterase: CAY53_04135.

Menaquinone biosynthesis, futalosine pathway (module M00930, complete in this genome):
1) Chorismate => 3-[(1-Carboxyvinyl)oxy]benzoate. Chorismate <=> 3-[(1-Carboxyvinyl)oxy]benzoate + H2O (R10666, EC 4.2.1.151). Catalysed by chorismate dehydratase: CAY53_06270.
2) 3-[(1-Carboxyvinyl)oxy]benzoate => 6-Amino-6-deoxyfutalosine. S-Adenosyl-L-methionine + 3-[(1-Carboxyvinyl)oxy]benzoate + H2O <=> 6-Amino-6-deoxyfutalosine + L-Methionine + HCO3- (R10667, EC 2.5.1.120). Catalysed by aminodeoxyfutalosine synthase: CAY53_06255.
3) 6-Amino-6-deoxyfutalosine => Futalosine. 6-Amino-6-deoxyfutalosine + H2O <=> Futalosine + Ammonia (R10695, EC 3.5.4.40). Catalysed by aminodeoxyfutalosine deaminase: CAY53_06265.
4) Futalosine => Dehypoxanthine futalosine. Futalosine + H2O <=> Dehypoxanthine futalosine + Hypoxanthine (R08587, EC 3.2.2.26). Catalysed by futalosine hydrolase: CAY53_08025.
5) Dehypoxanthine futalosine => Cyclic dehypoxanthine futalosine. Dehypoxanthine futalosine + S-Adenosyl-L-methionine <=> Cyclic dehypoxanthine futalosine + 5'-Deoxyadenosine + L-Methionine (R08588, EC 1.21.98.1). Catalysed by cyclic dehypoxanthinyl futalosine synthase: CAY53_06260.
6) Cyclic dehypoxanthine futalosine => 1,4-Dihydroxy-6-naphthoate. Cyclic dehypoxanthine futalosine <=> 1,4-Dihydroxy-6-naphthoate + Glycerone (R08589, EC 4.1.99.29). Catalysed by 5,8-dihydroxy-2-naphthoate synthase: CAY53_08030.

Pyrimidine ribonucleotide biosynthesis, UMP => UDP/UTP,CDP/CTP (module M00052, complete in this genome):
1) UMP <=> UDP. ATP + UMP <=> ADP + UDP (R00158, EC 2.7.4.22). Catalysed by uridylate kinase: CAY53_10605.
2) UDP <=> UTP. ATP + UDP <=> ADP + UTP (R00156, EC 2.7.4.6). Catalysed by nucleoside-diphosphate kinase: CAY53_07130.
3) UTP => CTP. ATP + UTP + Ammonia <=> ADP + Orthophosphate + CTP (R00571, EC 6.3.4.2). Catalysed by CTP synthase: pyrG (CAY53_02365). Alternatively: ATP + UTP + L-Glutamine + H2O <=> ADP + Orthophosphate + CTP + L-Glutamate (R00573, EC 6.3.4.2). Catalysed by CTP synthase: pyrG.
4) CTP <=> CDP. ATP + CDP <=> ADP + CTP (R00570, EC 2.7.4.6). Catalysed by nucleoside-diphosphate kinase: CAY53_07130.

NAD biosynthesis, aspartate => quinolinate => NAD (module M00115, complete in this genome):
1) L-Aspartate => Iminoaspartate. L-Aspartate + Oxygen <=> Iminoaspartate + Hydrogen peroxide (R00481, EC 1.4.3.16). Catalysed by L-aspartate oxidase: CAY53_02800.
2) Iminoaspartate => Quinolinate. Quinolinate + 2 H2O + Orthophosphate <=> Iminoaspartate + Glycerone phosphate (R04292, EC 2.5.1.72). Catalysed by quinolinate synthase: CAY53_03805.
3) Quinolinate => Nicotinate D-ribonucleotide. Nicotinate D-ribonucleotide + Diphosphate + CO2 <=> Quinolinate + 5-Phospho-alpha-D-ribose 1-diphosphate (R03348, EC 2.4.2.19). Catalysed by nicotinate-nucleotide pyrophosphorylase (carboxylating): CAY53_01700.
4) Nicotinate D-ribonucleotide => Deamino-NAD+. ATP + Nicotinate D-ribonucleotide <=> Diphosphate + Deamino-NAD+ (R03005, EC 2.7.7.18). Catalysed by nicotinate-nucleotide adenylyltransferase: CAY53_08480.
5) Deamino-NAD+ => NAD+. ATP + Deamino-NAD+ + L-Glutamine + H2O <=> AMP + Diphosphate + NAD+ + L-Glutamate (R00257, EC 6.3.5.1). Catalysed by NAD+ synthase (glutamine-hydrolysing): CAY53_07745.

Coenzyme A biosynthesis, pantothenate => CoA (module M00120, complete in this genome):
1) Pantothenate => D-4'-Phosphopantothenate. ATP + Pantothenate <=> ADP + D-4'-Phosphopantothenate (R03018, EC 2.7.1.33). Catalysed by type III pantothenate kinase: CAY53_04175.
2) D-4'-Phosphopantothenate => (R)-4'-Phosphopantothenoyl-L-cysteine. CTP + D-4'-Phosphopantothenate + L-Cysteine <=> CMP + Diphosphate + (R)-4'-Phosphopantothenoyl-L-cysteine (R04231, EC 6.3.2.5). Catalysed by phosphopantothenoylcysteine decarboxylase / phosphopantothenate---cysteine ligase: CAY53_07290.
3) (R)-4'-Phosphopantothenoyl-L-cysteine => Pantetheine 4'-phosphate. (R)-4'-Phosphopantothenoyl-L-cysteine <=> Pantetheine 4'-phosphate + CO2 (R03269, EC 4.1.1.36). Catalysed by phosphopantothenoylcysteine decarboxylase / phosphopantothenate---cysteine ligase: CAY53_07290.
4) Pantetheine 4'-phosphate => Dephospho-CoA. ATP + Pantetheine 4'-phosphate <=> Diphosphate + Dephospho-CoA (R03035, EC 2.7.7.3). Catalysed by pantetheine-phosphate adenylyltransferase: CAY53_10155.
5) Dephospho-CoA => CoA. ATP + Dephospho-CoA <=> ADP + CoA (R00130, EC 2.7.1.24). Catalysed by dephospho-CoA kinase: CAY53_10980.

Adenine ribonucleotide biosynthesis, IMP => ADP,ATP (module M00049, complete in this genome):
1) IMP => N6-(1,2-Dicarboxyethyl)-AMP. GTP + IMP + L-Aspartate <=> GDP + Orthophosphate + N6-(1,2-Dicarboxyethyl)-AMP (R01135, EC 6.3.4.4). Catalysed by adenylosuccinate synthase: CAY53_02720, CAY53_04900.
2) N6-(1,2-Dicarboxyethyl)-AMP => AMP. N6-(1,2-Dicarboxyethyl)-AMP <=> Fumarate + AMP (R01083, EC 4.3.2.2). Catalysed by adenylosuccinate lyase: CAY53_09175.
3) AMP => ADP. ATP + AMP <=> 2 ADP (R00127, EC 2.7.4.3). Catalysed by adenylate kinase: CAY53_00495.
4) ADP => ATP. ATP + NDP <=> ADP + Nucleoside triphosphate (R00331, EC 2.7.4.6). Catalysed by nucleoside-diphosphate kinase: CAY53_07130.

Cobalamin biosynthesis, anaerobic, uroporphyrinogen III => sirohydrochlorin => cobyrinate a,c-diamide (module M00924, partly present):
1) Uroporphyrinogen III => Precorrin 2. 2 S-Adenosyl-L-methionine + Uroporphyrinogen III <=> 2 S-Adenosyl-L-homocysteine + Precorrin 2 (R03194, EC 2.1.1.107). Catalysed by uroporphyrinogen III methyltransferase / synthase: CAY53_00475.
2) Precorrin 2 => Sirohydrochlorin. Precorrin 2 + NAD+ <=> Sirohydrochlorin + NADH + H+ (R03947, EC 1.3.1.76). Catalysed by precorrin-2 dehydrogenase: CAY53_09790.
3) Sirohydrochlorin => Cobalt-sirohydrochlorin. Sirohydrochlorin + Cobalt ion <=> Cobalt-sirohydrochlorin + 2 H+ (R05807, EC 4.99.1.3). Catalysed by sirohydrochlorin cobaltochelatase: CAY53_01050, CAY53_08680.
4) Cobalt-sirohydrochlorin => Cobalt-factor III. Cobalt-sirohydrochlorin + S-Adenosyl-L-methionine <=> Cobalt-factor III + S-Adenosyl-L-homocysteine (R05808, EC 2.1.1.151). Catalysed by precorrin-2/cobalt-factor-2 C20-methyltransferase: CAY53_05210.
5) Cobalt-factor III => Cobalt-precorrin 4. S-Adenosyl-L-methionine + Cobalt-factor III + Reduced acceptor <=> S-Adenosyl-L-homocysteine + Cobalt-precorrin 4 + Acceptor (R11580, EC 2.1.1.272). Catalysed by precorrin-3B C17-methyltransferase / cobalt-factor III methyltransferase: CAY53_05195.
6) Cobalt-precorrin 4 => Cobalt-precorrin 5A. Cobalt-precorrin 4 + S-Adenosyl-L-methionine <=> Cobalt-precorrin 5A + S-Adenosyl-L-homocysteine (R05810, EC 2.1.1.271). Catalysed by precorrin-4/cobalt-precorrin-4 C11-methyltransferase: CAY53_05205.
7) Cobalt-precorrin 5A => Cobalt-precorrin 5B. Cobalt-precorrin 5A + H2O <=> Cobalt-precorrin 5B + Acetaldehyde (R07772, EC 3.7.1.12). Catalysed by cobalt-precorrin 5A hydrolase: CAY53_05200.
8) Cobalt-precorrin 5B => Cobalt-precorrin 6. Cobalt-precorrin 5B + S-Adenosyl-L-methionine <=> Cobalt-precorrin 6 + S-Adenosyl-L-homocysteine (R07773, EC 2.1.1.195). Catalysed by cobalt-precorrin-5B (C1)-methyltransferase: CAY53_05220.
9) Cobalt-precorrin 6 => Cobalt-dihydro-precorrin 6. Reaction R05812. No gene is listed for this step.
10) Cobalt-dihydro-precorrin 6 => Cobalt-precorrin 7. Cobalt-dihydro-precorrin 6 + S-Adenosyl-L-methionine <=> Cobalt-precorrin 7 + S-Adenosyl-L-homocysteine + CO2 (R07774, EC 2.1.1.196). Catalysed by precorrin-6B C5,15-methyltransferase / cobalt-precorrin-6B C5,C15-methyltransferase: CAY53_05215.
11) Cobalt-precorrin 7 => Cobalt-precorrin 8. Cobalt-precorrin 7 + S-Adenosyl-L-methionine <=> Cobalt-precorrin 8 + S-Adenosyl-L-homocysteine (R07775, EC 2.1.1.289). Catalysed by precorrin-6B C5,15-methyltransferase / cobalt-precorrin-6B C5,C15-methyltransferase: CAY53_05215.
12) Cobalt-precorrin 8 <=> Cobyrinate (R05814, EC 5.4.99.60). Catalysed by precorrin-8X/cobalt-precorrin-8 methylmutase: CAY53_05225.
13) Cobyrinate => Cob(II)yrinate a,c diamide. Cobyrinate + 2 L-Glutamine + 2 ATP + 2 H2O <=> Cob(II)yrinate a,c diamide + 2 L-Glutamate + 2 ADP + 2 Orthophosphate (R05815, EC 6.3.5.11). Catalysed by cobyrinic acid a,c-diamide synthase: CAY53_05230, CAY53_09570.

Heme biosynthesis, plants and bacteria, glutamate => heme (module M00121, partly present):
1) L-Glutamate => L-Glutamyl-tRNA(Glu). tRNA(Glu) + L-Glutamate + ATP <=> L-Glutamyl-tRNA(Glu) + Diphosphate + AMP (R05578, EC 6.1.1.17). Catalysed by glutamyl-tRNA synthetase: CAY53_08730.
2) L-Glutamyl-tRNA(Glu) => (S)-4-Amino-5-oxopentanoate. L-Glutamyl-tRNA(Glu) + NADPH + H+ <=> (S)-4-Amino-5-oxopentanoate + tRNA(Glu) + NADP+ (R04109, EC 1.2.1.70). Catalysed by glutamyl-tRNA reductase: CAY53_09800.
3) (S)-4-Amino-5-oxopentanoate => 5-Aminolevulinate. 5-Aminolevulinate <=> (S)-4-Amino-5-oxopentanoate (R02272, EC 5.4.3.8). Catalysed by glutamate-1-semialdehyde 2,1-aminomutase: CAY53_04540.
4) 5-Aminolevulinate => Porphobilinogen. 2 5-Aminolevulinate <=> Porphobilinogen + 2 H2O (R00036, EC 4.2.1.24). Catalysed by porphobilinogen synthase: CAY53_05930.
5) Porphobilinogen => Hydroxymethylbilane. 4 Porphobilinogen + H2O <=> Hydroxymethylbilane + 4 Ammonia (R00084, EC 2.5.1.61). Catalysed by hydroxymethylbilane synthase: CAY53_00480.
6) Hydroxymethylbilane => Uroporphyrinogen III. Hydroxymethylbilane <=> Uroporphyrinogen III + H2O (R03165, EC 4.2.1.75). Catalysed by uroporphyrinogen III methyltransferase / synthase: CAY53_00475.
7) Uroporphyrinogen III => Coproporphyrinogen III. Uroporphyrinogen III <=> Coproporphyrinogen III + 4 CO2 (R03197, EC 4.1.1.37). Catalysed by uroporphyrinogen decarboxylase: CAY53_02465, CAY53_04995.
8) Coproporphyrinogen III => Protoporphyrinogen IX. Reaction R03220 or R06895. No gene is listed for this step.
9) Protoporphyrinogen IX => Protoporphyrin. Protoporphyrinogen IX + 3 Oxygen <=> Protoporphyrin + 3 Hydrogen peroxide (R03222, EC 1.3.3.4). Catalysed by protoporphyrinogen/coproporphyrinogen III oxidase: CAY53_01910.
10) Protoporphyrin => Heme. Protoporphyrin + Fe2+ <=> Heme + 2 H+ (R00310, EC 4.98.1.1). Catalysed by protoporphyrin/coproporphyrin ferrochelatase: CAY53_00550.

Riboflavin biosynthesis, plants and bacteria, GTP => riboflavin/FMN/FAD (module M00125, partly present):
1) GTP => 2,5-Diamino-6-(5-phospho-D-ribosylamino)pyrimidin-4(3H)-one. GTP + 4 H2O <=> Formate + 2,5-Diamino-6-(5-phospho-D-ribosylamino)pyrimidin-4(3H)-one + 2 Orthophosphate (R00425, EC 3.5.4.25). Catalysed by 3,4-dihydroxy 2-butanone 4-phosphate synthase / GTP cyclohydrolase II: CAY53_00070.
2) 2,5-Diamino-6-(5-phospho-D-ribosylamino)pyrimidin-4(3H)-one => 5-Amino-6-(5'-phosphoribosylamino)uracil. 2,5-Diamino-6-(5-phospho-D-ribosylamino)pyrimidin-4(3H)-one + H2O <=> 5-Amino-6-(5'-phosphoribosylamino)uracil + Ammonia (R03459, EC 3.5.4.26). Catalysed by diaminohydroxyphosphoribosylaminopyrimidine deaminase / 5-amino-6-(5-phosphoribosylamino)uracil reductase: CAY53_00325.
3) 5-Amino-6-(5'-phosphoribosylamino)uracil => 5-Amino-6-(5'-phospho-D-ribitylamino)uracil. 5-Amino-6-(5'-phospho-D-ribitylamino)uracil + NADP+ <=> 5-Amino-6-(5'-phosphoribosylamino)uracil + NADPH + H+ (R03458, EC 1.1.1.193). Catalysed by diaminohydroxyphosphoribosylaminopyrimidine deaminase / 5-amino-6-(5-phosphoribosylamino)uracil reductase: CAY53_00325.
4) 5-Amino-6-(5'-phospho-D-ribitylamino)uracil => 5-Amino-6-(1-D-ribitylamino)uracil. Reaction R07280. No gene is listed for this step.
5) New starting compound: D-Ribulose 5-phosphate => L-3,4-Dihydroxybutan-2-one 4-phosphate. D-Ribulose 5-phosphate <=> L-3,4-Dihydroxybutan-2-one 4-phosphate + Formate (R07281, EC 4.1.99.12). Catalysed by 3,4-dihydroxy 2-butanone 4-phosphate synthase / GTP cyclohydrolase II: CAY53_00070.
6) 5-Amino-6-(1-D-ribitylamino)uracil + L-3,4-Dihydroxybutan-2-one 4-phosphate => 6,7-Dimethyl-8-(D-ribityl)lumazine. 5-Amino-6-(1-D-ribitylamino)uracil + L-3,4-Dihydroxybutan-2-one 4-phosphate <=> 6,7-Dimethyl-8-(D-ribityl)lumazine + 2 H2O + Orthophosphate (R04457, EC 2.5.1.78). Catalysed by 6,7-dimethyl-8-ribityllumazine synthase: CAY53_10900.
7) 6,7-Dimethyl-8-(D-ribityl)lumazine => Riboflavin. 2 6,7-Dimethyl-8-(D-ribityl)lumazine <=> Riboflavin + 5-Amino-6-(1-D-ribitylamino)uracil (R00066, EC 2.5.1.9). Catalysed by riboflavin synthase: CAY53_10905.
8) Riboflavin => FMN. ATP + Riboflavin <=> ADP + FMN (R00549, EC 2.7.1.26). Catalysed by riboflavin kinase / FMN adenylyltransferase: CAY53_10925.
9) FMN => FAD. ATP + FMN <=> Diphosphate + FAD (R00161, EC 2.7.7.2). Catalysed by riboflavin kinase / FMN adenylyltransferase: CAY53_10925.

Heme biosynthesis, bacteria, glutamyl-tRNA => coproporphyrin III => heme (module M00926, partly present):
1) L-Glutamyl-tRNA(Glu) => (S)-4-Amino-5-oxopentanoate. Reaction R04109 (CAY53_09800), as in step 2 of module M00121.
2) (S)-4-Amino-5-oxopentanoate => 5-Aminolevulinate. Reaction R02272 (CAY53_04540), as in step 3 of module M00121.
3) 5-Aminolevulinate => Porphobilinogen. Reaction R00036 (CAY53_05930), as in step 4 of module M00121.
4) Porphobilinogen => Hydroxymethylbilane. Reaction R00084 (CAY53_00480), as in step 5 of module M00121.
5) Hydroxymethylbilane => Uroporphyrinogen III. Reaction R03165 (CAY53_00475), as in step 6 of module M00121.
6) Uroporphyrinogen III => Coproporphyrinogen III. Reaction R03197 (CAY53_02465, CAY53_04995), as in step 7 of module M00121.
7) Coproporphyrinogen III => Coproporphyrin III. Coproporphyrinogen III + 3 Oxygen <=> Coproporphyrin III + 3 Hydrogen peroxide (R04178, EC 1.3.3.15). Catalysed by protoporphyrinogen/coproporphyrinogen III oxidase: CAY53_01910.
8) Coproporphyrin III => Fe-coproporphyrin III. Fe-coproporphyrin III + 2 H+ <=> Coproporphyrin III + Fe2+ (R11329, EC 4.99.1.9). Catalysed by protoporphyrin/coproporphyrin ferrochelatase: CAY53_00550.
9) Fe-coproporphyrin III => Heme. Reaction R11522. No gene is listed for this step.

Cobalamin biosynthesis, aerobic, uroporphyrinogen III => precorrin 2 => cobyrinate a,c-diamide (module M00925, partly present):
1) Uroporphyrinogen III => Precorrin 2. Reaction R03194 (CAY53_00475), as in step 1 of module M00924.
2) Precorrin 2 => Precorrin 3A. S-Adenosyl-L-methionine + Precorrin 2 <=> S-Adenosyl-L-homocysteine + Precorrin 3A + H+ (R03948, EC 2.1.1.130). Catalysed by precorrin-2/cobalt-factor-2 C20-methyltransferase: CAY53_05210.
3) Precorrin 3A => Precorrin 3B. Reaction R05217. No gene is listed for this step.
4) Precorrin 3B => Precorrin 4. S-Adenosyl-L-methionine + Precorrin 3B <=> S-Adenosyl-L-homocysteine + Precorrin 4 (R05180, EC 2.1.1.131). Catalysed by precorrin-3B C17-methyltransferase / cobalt-factor III methyltransferase: CAY53_05195.
5) Precorrin 4 => Precorrin 5. S-Adenosyl-L-methionine + Precorrin 4 <=> S-Adenosyl-L-homocysteine + Precorrin 5 (R05181, EC 2.1.1.133). Catalysed by precorrin-4/cobalt-precorrin-4 C11-methyltransferase: CAY53_05205.
6) Precorrin 5 => Precorrin 6X. Precorrin 6X + Acetate + S-Adenosyl-L-homocysteine <=> Precorrin 5 + S-Adenosyl-L-methionine + H2O (R05219, EC 2.1.1.152). Catalysed by precorrin-6A synthase: CAY53_08560.
7) Precorrin 6X => Precorrin 6Y. Reaction R05150. No gene is listed for this step.
8) Precorrin 6Y => Precorrin 8X. 2 S-Adenosyl-L-methionine + Precorrin 6Y <=> 2 S-Adenosyl-L-homocysteine + Precorrin 8X + CO2 (R05149, EC 2.1.1.132). Catalysed by precorrin-6B C5,15-methyltransferase / cobalt-precorrin-6B C5,C15-methyltransferase: CAY53_05215.
9) Precorrin 8X <=> Hydrogenobyrinate (R05177, EC 5.4.99.61). Catalysed by precorrin-8X/cobalt-precorrin-8 methylmutase: CAY53_05225.
10) Hydrogenobyrinate => Hydrogenobyrinate a,c diamide. Hydrogenobyrinate + 2 L-Glutamine + 2 ATP + 2 H2O <=> Hydrogenobyrinate a,c diamide + 2 Orthophosphate + 2 L-Glutamate + 2 ADP (R05224, EC 6.3.5.9). Catalysed by cobyrinic acid a,c-diamide synthase: CAY53_05230, CAY53_09570.
11) Hydrogenobyrinate a,c diamide => Cob(II)yrinate a,c diamide. Reaction R05227. No gene is listed for this step.

De novo pyrimidine biosynthesis, glutamine (+ PRPP) => UMP (module M00051, partly present):
1) L-Glutamine => Carbamoyl phosphate. 2 ATP + L-Glutamine + HCO3- + H2O <=> 2 ADP + Orthophosphate + L-Glutamate + Carbamoyl phosphate (R00575, EC 6.3.5.5). Catalysed by carbamoyl-phosphate synthase large subunit: carB (CAY53_11050); carbamoyl-phosphate synthase small subunit: CAY53_11055.
2) Carbamoyl phosphate => N-Carbamoyl-L-aspartate. Carbamoyl phosphate + L-Aspartate <=> Orthophosphate + N-Carbamoyl-L-aspartate (R01397, EC 2.1.3.2). Catalysed by aspartate carbamoyltransferase catalytic subunit: CAY53_12075.
3) N-Carbamoyl-L-aspartate => (S)-Dihydroorotate. (S)-Dihydroorotate + H2O <=> N-Carbamoyl-L-aspartate (R01993, EC 3.5.2.3). Catalysed by dihydroorotase: CAY53_12080.
4) (S)-Dihydroorotate => Orotate. (S)-Dihydroorotate + NAD+ <=> Orotate + H+ + NADH (R01869, EC 1.3.1.14). Catalysed by dihydroorotate dehydrogenase electron transfer subunit: CAY53_01310; dihydroorotate dehydrogenase (NAD+) catalytic subunit: CAY53_01315.
5) Orotate + 5-Phospho-alpha-D-ribose 1-diphosphate => Orotidine 5'-phosphate. Orotidine 5'-phosphate + Diphosphate <=> Orotate + 5-Phospho-alpha-D-ribose 1-diphosphate (R01870, EC 2.4.2.10). Catalysed by orotate phosphoribosyltransferase: CAY53_09120.
6) Orotidine 5'-phosphate => UMP. Orotidine 5'-phosphate <=> UMP + CO2 (R00965, EC 4.1.1.23). Catalysed by orotidine-5'-phosphate decarboxylase: CAY53_04935.

Pyridoxal phosphate biosynthesis, erythrose-4P => pyridoxal-P (module M00124, partly present):
1) D-Erythrose 4-phosphate <=> 4-Phospho-D-erythronate. Reaction R01825. No gene is listed for this step.
2) 4-Phospho-D-erythronate <=> 2-Oxo-3-hydroxy-4-phosphobutanoate. Reaction R04210. No gene is listed for this step.
3) 2-Oxo-3-hydroxy-4-phosphobutanoate <=> O-Phospho-4-hydroxy-L-threonine. O-Phospho-4-hydroxy-L-threonine + 2-Oxoglutarate <=> 2-Oxo-3-hydroxy-4-phosphobutanoate + L-Glutamate (R05085, EC 2.6.1.52). Catalysed by phosphoserine aminotransferase: CAY53_11030.
4) O-Phospho-4-hydroxy-L-threonine => 2-Amino-3-oxo-4-phosphonooxybutyrate. O-Phospho-4-hydroxy-L-threonine + NAD+ <=> 2-Amino-3-oxo-4-phosphonooxybutyrate + NADH + H+ (R05681, EC 1.1.1.262). Catalysed by 4-hydroxythreonine-4-phosphate dehydrogenase: CAY53_06020.
5) 2-Amino-3-oxo-4-phosphonooxybutyrate => 3-Amino-2-oxopropyl phosphate. 2-Amino-3-oxo-4-phosphonooxybutyrate <=> 3-Amino-2-oxopropyl phosphate + CO2 (R07406, EC 1.1.1.262). Catalysed by 4-hydroxythreonine-4-phosphate dehydrogenase: CAY53_06020.
6) 3-Amino-2-oxopropyl phosphate => Pyridoxine phosphate. 3-Amino-2-oxopropyl phosphate + 1-Deoxy-D-xylulose 5-phosphate <=> Pyridoxine phosphate + Orthophosphate + 2 H2O (R05838, EC 2.6.99.2). Catalysed by pyridoxine 5-phosphate synthase: CAY53_02290.
7) Pyridoxine phosphate => Pyridoxal phosphate. Pyridoxine phosphate + Oxygen <=> Hydrogen peroxide + Pyridoxal phosphate (R00278, EC 1.4.3.5). Catalysed by pyridoxamine 5'-phosphate oxidase: CAY53_03005.

Pantothenate biosynthesis, valine/L-aspartate => pantothenate (module M00119, partly present):
1) L-Valine <=> 3-Methyl-2-oxobutanoic acid. L-Valine + 2-Oxoglutarate <=> 3-Methyl-2-oxobutanoic acid + L-Glutamate (R01214, EC 2.6.1.42). Catalysed by branched-chain amino acid aminotransferase: CAY53_08040.
2) 3-Methyl-2-oxobutanoic acid => 2-Dehydropantoate. 5,10-Methylenetetrahydrofolate + 3-Methyl-2-oxobutanoic acid + H2O <=> Tetrahydrofolate + 2-Dehydropantoate (R01226, EC 2.1.2.11). Catalysed by 3-methyl-2-oxobutanoate hydroxymethyltransferase: CAY53_04065.
3) 2-Dehydropantoate => (R)-Pantoate. (R)-Pantoate + NADP+ <=> 2-Dehydropantoate + NADPH + H+ (R02472, EC 1.1.1.169). Catalysed by 2-dehydropantoate 2-reductase: CAY53_04060.
4) New starting compound: L-Aspartate => beta-Alanine. Reaction R00489. No gene is listed for this step.
5) (R)-Pantoate + beta-Alanine => Pantothenate. ATP + (R)-Pantoate + beta-Alanine <=> AMP + Diphosphate + Pantothenate (R02473, EC 6.3.2.1). Catalysed by pantoate--beta-alanine ligase: CAY53_03850.

Thiamine biosynthesis, archaea, AIR (+ NAD+) => TMP/TPP (module M00896, partly present):
1) Glycine + NAD+ => ADP-5-ethyl-4-methylthiazole-2-carboxylate. Reaction R12026. No gene is listed for this step.
2) ADP-5-ethyl-4-methylthiazole-2-carboxylate => 2-(2-Carboxy-4-methylthiazol-5-yl)ethyl phosphate. Reaction R10711. No gene is listed for this step.
3) New starting compound: Aminoimidazole ribotide => 4-Amino-2-methyl-5-(phosphooxymethyl)pyrimidine. Aminoimidazole ribotide + S-Adenosyl-L-methionine <=> 4-Amino-2-methyl-5-(phosphooxymethyl)pyrimidine + 5'-Deoxyadenosine + L-Methionine + Formate + CO (R03472, EC 4.1.99.17). Catalysed by phosphomethylpyrimidine synthase: CAY53_03870.
4) 4-Amino-2-methyl-5-(phosphooxymethyl)pyrimidine => 4-Amino-5-hydroxymethyl-2-methylpyrimidine diphosphate. ATP + 4-Amino-2-methyl-5-(phosphooxymethyl)pyrimidine <=> ADP + 4-Amino-5-hydroxymethyl-2-methylpyrimidine diphosphate (R04509, EC 2.7.4.7). Catalysed by hydroxymethylpyrimidine/phosphomethylpyrimidine kinase: CAY53_07800.
5) 4-Amino-5-hydroxymethyl-2-methylpyrimidine diphosphate + 2-(2-Carboxy-4-methylthiazol-5-yl)ethyl phosphate => Thiamin monophosphate. 4-Amino-5-hydroxymethyl-2-methylpyrimidine diphosphate + 2-(2-Carboxy-4-methylthiazol-5-yl)ethyl phosphate <=> Thiamin monophosphate + Diphosphate + CO2 (R10712, EC 2.5.1.3). Catalysed by thiamine-phosphate pyrophosphorylase: CAY53_03865.
6) Thiamin monophosphate => Thiamin diphosphate. ATP + Thiamin monophosphate <=> ADP + Thiamin diphosphate (R00617, EC 2.7.4.16). Catalysed by thiamine-monophosphate kinase: CAY53_00455.

C1-unit interconversion, prokaryotes (module M00140, partly present):
1) Tetrahydrofolate => 5,10-Methylenetetrahydrofolate. 5,10-Methylenetetrahydrofolate + Glycine + H2O <=> Tetrahydrofolate + L-Serine (R00945, EC 2.1.2.1). Catalysed by glycine hydroxymethyltransferase: glyA (CAY53_08100).
2) 5,10-Methylenetetrahydrofolate <=> 5,10-Methenyltetrahydrofolate. 5,10-Methylenetetrahydrofolate + NADP+ <=> 5,10-Methenyltetrahydrofolate + NADPH (R01220, EC 1.5.1.5). Catalysed by methylenetetrahydrofolate dehydrogenase (NADP+) / methenyltetrahydrofolate cyclohydrolase: CAY53_01635.
3) 5,10-Methenyltetrahydrofolate <=> 10-Formyltetrahydrofolate. 5,10-Methenyltetrahydrofolate + H2O <=> 10-Formyltetrahydrofolate + H+ (R01655, EC 3.5.4.9). Catalysed by methylenetetrahydrofolate dehydrogenase (NADP+) / methenyltetrahydrofolate cyclohydrolase: CAY53_01635.
4) 10-Formyltetrahydrofolate => Tetrahydrofolate. Reaction R00943. No gene is listed for this step.

Biotin biosynthesis, BioU pathway, pimeloyl-ACP/CoA => biotin (module M00950, partly present):
1) Pimeloyl-[acyl-carrier protein] => 8-Amino-7-oxononanoate. Pimeloyl-[acyl-carrier protein] + L-Alanine <=> 8-Amino-7-oxononanoate + Acyl-carrier protein + CO2 (R10124, EC 2.3.1.47). Catalysed by 8-amino-7-oxononanoate synthase: CAY53_01815.
2) New starting compound: Pimeloyl-CoA => 8-Amino-7-oxononanoate. Pimeloyl-CoA + L-Alanine <=> 8-Amino-7-oxononanoate + CoA + CO2 (R03210, EC 2.3.1.47). Catalysed by 8-amino-7-oxononanoate synthase: CAY53_01815.
3) 8-Amino-7-oxononanoate => 8-Amino-7-(carboxyamino)nonanoate. Reaction R12935. No gene is listed for this step.
4) 8-Amino-7-(carboxyamino)nonanoate => Dethiobiotin. 8-Amino-7-(carboxyamino)nonanoate + ATP <=> Dethiobiotin + ADP + Orthophosphate (R12934, EC 6.3.3.3). Catalysed by dethiobiotin synthetase: CAY53_04300.
5) Dethiobiotin => Biotin. Reaction R01078. No gene is listed for this step.

Further reactions:
- 1,4-Dihydroxy-2-naphthoate + all-trans-Polyprenyl diphosphate => Demethylmenaquinol. all-trans-Polyprenyl diphosphate + 1,4-Dihydroxy-2-naphthoate <=> Demethylmenaquinol + Diphosphate + CO2 (R10757, EC 2.5.1.74). Catalysed by 1,4-dihydroxy-2-naphthoate polyprenyltransferase: CAY53_06910.
- Demethylmenaquinol => Menaquinol. Demethylmenaquinol + S-Adenosyl-L-methionine <=> Menaquinol + S-Adenosyl-L-homocysteine (R09736, EC 2.1.1.163). Catalysed by demethylmenaquinone methyltransferase / 2-methoxy-6-polyprenyl-1,4-benzoquinol methylase: CAY53_06275.
- 4-Hydroxybenzoate + all-trans-Polyprenyl diphosphate => 4-Hydroxy-3-polyprenylbenzoate. all-trans-Polyprenyl diphosphate + 4-Hydroxybenzoate <=> 4-Hydroxy-3-polyprenylbenzoate + Diphosphate (R05000, EC 2.5.1.39). Catalysed by 4-hydroxybenzoate polyprenyltransferase: CAY53_06280.
- 4-Hydroxy-3-polyprenylbenzoate => 2-Polyprenylphenol. 2-Polyprenylphenol + CO2 <=> 4-Hydroxy-3-polyprenylbenzoate (R04985, EC 4.1.1.98). Catalysed by flavin prenyltransferase: CAY53_10485.
- 2-Methoxy-6-all-trans-polyprenyl-1,4-benzoquinol => 5-Methoxy-2-methyl-3-(all-trans-polyprenyl)benzene-1,4-diol. S-Adenosyl-L-methionine + 2-Methoxy-6-all-trans-polyprenyl-1,4-benzoquinol <=> S-Adenosyl-L-homocysteine + 5-Methoxy-2-methyl-3-(all-trans-polyprenyl)benzene-1,4-diol (R09737, EC 2.1.1.201). Catalysed by demethylmenaquinone methyltransferase / 2-methoxy-6-polyprenyl-1,4-benzoquinol methylase: CAY53_06275.
- D-Mannose 1-phosphate => GDP-mannose. GTP + D-Mannose 1-phosphate <=> Diphosphate + GDP-mannose (R00885, EC 2.7.7.13). Catalysed by mannose-1-phosphate guanylyltransferase: CAY53_11440.
- 6-(Hydroxymethyl)-7,8-dihydropterin => Dihydropteroate. 6-(Hydroxymethyl)-7,8-dihydropterin + 4-Aminobenzoate <=> Dihydropteroate + H2O (R03066, EC 2.5.1.15). Catalysed by dihydropteroate synthase: CAY53_06210.
- 6-Hydroxymethyl-7,8-dihydropterin diphosphate => Dihydropteroate. 6-Hydroxymethyl-7,8-dihydropterin diphosphate + 4-Aminobenzoate <=> Diphosphate + Dihydropteroate (R03067, EC 2.5.1.15). Catalysed by dihydropteroate synthase: CAY53_06210.
- Dihydropteroate => Dihydrofolate. ATP + Dihydropteroate + L-Glutamate <=> ADP + Orthophosphate + Dihydrofolate (R02237, EC 6.3.2.12, 6.3.2.17). Catalysed by dihydrofolate synthase / folylpolyglutamate synthase: CAY53_02700.
- D-Glucose 1-phosphate => UDP-glucose. UTP + D-Glucose 1-phosphate <=> Diphosphate + UDP-glucose (R00289, EC 2.7.7.9). Catalysed by UTP--glucose-1-phosphate uridylyltransferase: CAY53_06895.
- UDP-glucose => UDP-glucuronate. UDP-glucose + H2O + 2 NAD+ <=> UDP-glucuronate + 2 NADH + 2 H+ (R00286, EC 1.1.1.22). Catalysed by UDPglucose 6-dehydrogenase: CAY53_07270.
- 7,8-Diaminononanoate => Dethiobiotin. ATP + 7,8-Diaminononanoate + CO2 <=> ADP + Orthophosphate + Dethiobiotin (R03182, EC 6.3.3.3). Catalysed by dethiobiotin synthetase: CAY53_04300.
- GTP => (8S)-3',8-Cyclo-7,8-dihydroguanosine 5'-triphosphate. GTP + S-Adenosyl-L-methionine + Reduced acceptor <=> (8S)-3',8-Cyclo-7,8-dihydroguanosine 5'-triphosphate + 5'-Deoxyadenosine + L-Methionine + Acceptor (R09394, EC 4.1.99.22). Catalysed by GTP 3',8-cyclase: CAY53_03210.
- (8S)-3',8-Cyclo-7,8-dihydroguanosine 5'-triphosphate => Precursor Z. (8S)-3',8-Cyclo-7,8-dihydroguanosine 5'-triphosphate + H2O <=> Precursor Z + Diphosphate (R11372, EC 4.6.1.17). Catalysed by cyclic pyranopterin monophosphate synthase: CAY53_03205.
- Molybdopterin => Adenylated molybdopterin. ATP + Molybdopterin <=> Diphosphate + Adenylated molybdopterin (R09726, EC 2.7.7.75). Catalysed by molybdopterin adenylyltransferase: CAY53_03200.
- 3-Aminopropanal => beta-Alanine. 3-Aminopropanal + NAD+ + H2O <=> beta-Alanine + NADH + H+ (R00904, EC 1.2.1.3). Catalysed by aldehyde dehydrogenase (NAD+): CAY53_05565.
- Fe-coproporphyrin III => Heme. Fe-coproporphyrin III + 2 S-Adenosyl-L-methionine <=> Heme + 2 CO2 + 2 5'-Deoxyadenosine + 2 L-Methionine (R12002, EC 1.3.98.6). Catalysed by AdoMet-dependent heme synthase: CAY53_05000.
- GTP => 7,8-Dihydroneopterin 3'-triphosphate. GTP + H2O <=> 7,8-Dihydroneopterin 3'-triphosphate + Formate (R00424, EC 3.5.4.16). Catalysed by GTP cyclohydrolase IB: CAY53_02750, CAY53_11965.
- 4-Methyl-5-(2-phosphooxyethyl)thiazole + 4-Amino-5-hydroxymethyl-2-methylpyrimidine diphosphate => Thiamin monophosphate. 4-Amino-5-hydroxymethyl-2-methylpyrimidine diphosphate + 4-Methyl-5-(2-phosphooxyethyl)thiazole <=> Diphosphate + Thiamin monophosphate (R03223, EC 2.5.1.3). Catalysed by thiamine-phosphate pyrophosphorylase: CAY53_03865.
- NAD+ => NADP+. ATP + NAD+ <=> ADP + NADP+ (R00104, EC 2.7.1.23). Catalysed by NAD+ kinase: CAY53_02575.
- 6-Hydroxymethyl-7,8-dihydropterin diphosphate => N-[(7,8-Dihydropterin-6-yl)methyl]-4-(beta-D-ribofuranosyl)aniline 5'-phosphate. 6-Hydroxymethyl-7,8-dihydropterin diphosphate + 4-(beta-D-Ribofuranosyl)aniline 5'-phosphate <=> N-[(7,8-Dihydropterin-6-yl)methyl]-4-(beta-D-ribofuranosyl)aniline 5'-phosphate + Diphosphate (R10339, EC 2.5.1.105). Catalysed by 7,8-dihydropterin-6-yl-methyl-4-(beta-D-ribofuranosyl)aminobenzene 5'-phosphate synthase: CAY53_07070.
- Tetrahydrofolate <=> THF-L-glutamate. ATP + Tetrahydrofolate + L-Glutamate <=> ADP + Orthophosphate + THF-L-glutamate (R00942, EC 6.3.2.17). Catalysed by dihydrofolate synthase / folylpolyglutamate synthase: CAY53_02700.
- UDP-glucuronate <=> UDP-D-galacturonate (R01385, EC 5.1.3.6). Catalysed by UDP-glucuronate 4-epimerase: CAY53_10930.
- 4-Amino-5-hydroxymethyl-2-methylpyrimidine => 4-Amino-2-methyl-5-(phosphooxymethyl)pyrimidine. ATP + 4-Amino-5-hydroxymethyl-2-methylpyrimidine <=> ADP + 4-Amino-2-methyl-5-(phosphooxymethyl)pyrimidine (R03471, EC 2.7.1.49). Catalysed by hydroxymethylpyrimidine/phosphomethylpyrimidine kinase: CAY53_07800.
- 5-(2-Hydroxyethyl)-4-methylthiazole => 4-Methyl-5-(2-phosphooxyethyl)thiazole. ATP + 5-(2-Hydroxyethyl)-4-methylthiazole <=> ADP + 4-Methyl-5-(2-phosphooxyethyl)thiazole (R04448, EC 2.7.1.50). Catalysed by hydroxyethylthiazole kinase: CAY53_08755.
- Enzyme N6-(dihydrolipoyl)lysine <=> Enzyme N6-(lipoyl)lysine. Enzyme N6-(dihydrolipoyl)lysine + NAD+ <=> Enzyme N6-(lipoyl)lysine + NADH + H+ (R07618, EC 1.8.1.4). Catalysed by dihydrolipoyl dehydrogenase: CAY53_01540.
- L-Methionine => S-Adenosyl-L-methionine. Orthophosphate + Diphosphate + S-Adenosyl-L-methionine <=> ATP + L-Methionine + H2O (R00177, EC 2.5.1.6). Catalysed by S-adenosylmethionine synthetase: CAY53_11040.
- Cob(I)alamin => Cobamide coenzyme. ATP + Cob(I)alamin <=> Triphosphate + Cobamide coenzyme (R01492, EC 2.5.1.17). Catalysed by cob(I)alamin adenosyltransferase: CAY53_02645; cob(I)alamin adenosyltransferase: CAY53_09335.
- L-Cysteine => [Enzyme]-S-sulfanylcysteine. [Enzyme]-cysteine + L-Cysteine <=> [Enzyme]-S-sulfanylcysteine + L-Alanine (R07460, EC 2.8.1.7). Catalysed by cysteine desulfurase: CAY53_00090.
- Octanoic acid => [Lipoyl-carrier protein E2]-N6-octanoyl-L-lysine. ATP + Octanoic acid + Lipoyl-carrier protein E2 <=> [Lipoyl-carrier protein E2]-N6-octanoyl-L-lysine + AMP + Diphosphate (R12429, EC 6.3.1.20). Catalysed by lipoate---protein ligase: CAY53_01570.
- THF-polyglutamate <=> THF-polyglutamate. ATP + THF-polyglutamate(n) + L-Glutamate <=> ADP + Orthophosphate + THF-polyglutamate(n+1) (R04241, EC 6.3.2.17). Catalysed by dihydrofolate synthase / folylpolyglutamate synthase: CAY53_02700.

Other genes on the map:
- CAY53_07900: 2-amino-4-hydroxy-6-hydroxymethyldihydropteridine diphosphokinase [K00950; EC 2.7.6.3]

Modules complete in this genome:
- Adenine ribonucleotide biosynthesis, IMP => ADP,ATP (M00049)
- Pyrimidine ribonucleotide biosynthesis, UMP => UDP/UTP,CDP/CTP (M00052)
- NAD biosynthesis, aspartate => quinolinate => NAD (M00115)
- Coenzyme A biosynthesis, pantothenate => CoA (M00120)
- Cobalamin biosynthesis, cobyrinate a,c-diamide => cobalamin (M00122)
- Pimeloyl-ACP biosynthesis, BioC-BioH pathway, malonyl-ACP => pimeloyl-ACP (M00572)
- Menaquinone biosynthesis, futalosine pathway (M00930)
